One subsystem of blankName (saracardoso/Metabolic_Models), a genome-scale metabolic model of Homo sapiens: 17 reactions and 14 genes.

1. MAR03240, EC 1.3.8.7, 1.3.8.8, 1.3.8.9, 1.3.99.-
   (13Z)-eicosenoyl-CoA + FAD → FADH2 + trans,cis-2,13-eicosadienoyl-CoA  (mitochondria)
   Genes: ACADVL or ACADL or ACADM or ACAD9

2. MAR03241, EC 4.2.1.17
   H2O + trans,cis-2,13-eicosadienoyl-CoA → 3(S)-hydroxy-13-cis-eicosenoyl-CoA  (mitochondria)
   Genes: HADHA and EHHADH and ECHS1

3. MAR03242, EC 1.1.1.35, 1.1.1.211
   3(S)-hydroxy-13-cis-eicosenoyl-CoA + NAD+ → 3-oxo-13-cis-eicosenoyl-CoA + H+ + NADH  (mitochondria)
   Genes: HSD17B10 and HADHA and HADH

4. MAR03243, EC 2.3.1.16, 1.1.1.211
   3-oxo-13-cis-eicosenoyl-CoA + CoA → acetyl-CoA + cis-vaccenoyl-CoA  (mitochondria)
   Genes: HADHA and HADHB and ACAA2

5. MAR03244, EC 1.3.8.7, 1.3.8.8, 1.3.8.9, 1.3.99.-
   cis-vaccenoyl-CoA + FAD → FADH2 + trans,cis-octadeca-2,11-dienoyl-CoA  (mitochondria)
   Genes: ACADVL or ACADL or ACADM or ACAD9

6. MAR03245, EC 4.2.1.17
   H2O + trans,cis-octadeca-2,11-dienoyl-CoA → (S)-3-hydroxy-11-cis-octadecenoyl-CoA  (mitochondria)
   Genes: HADHA and EHHADH and ECHS1

7. MAR03246, EC 1.1.1.35, 1.1.1.211
   (S)-3-hydroxy-11-cis-octadecenoyl-CoA + NAD+ → 3-oxo-11-cis-octadecenoyl-CoA + H+ + NADH  (mitochondria)
   Genes: HSD17B10 and HADHA and HADH

8. MAR03247, EC 2.3.1.16, 1.1.1.211
   3-oxo-11-cis-octadecenoyl-CoA + CoA → acetyl-CoA + palmitoleoyl-CoA  (mitochondria)
   Genes: HADHA and HADHB and ACAA2

9. MAR03250, EC 1.3.8.7, 1.3.8.8, 1.3.8.9, 1.3.99.-
   FAD + palmitoleoyl-CoA → FADH2 + trans,cis-hexadeca-2,9-dienoyl-CoA  (mitochondria)
   Genes: ACADVL or ACADL or ACADM or ACAD9
   Evidence: PMID 1047780, 8973539, 11135616

10. MAR03252, EC 4.2.1.17
   H2O + trans,cis-hexadeca-2,9-dienoyl-CoA → (S)-3-hydroxypalmitoleoyl-CoA  (mitochondria)
   Genes: HADHA and EHHADH and ECHS1
   Evidence: PMID 9920399, 10407780, 9568246, 7923814

11. MAR03254, EC 1.1.1.35, 1.1.1.211
   (S)-3-hydroxypalmitoleoyl-CoA + NAD+ → 3-oxopalmitoleoyl-CoA + H+ + NADH  (mitochondria)
   Genes: HSD17B10 and HADHA and HADH
   Evidence: PMID 7923814, 8319713, 11427448, 9920399

12. MAR03256, EC 2.3.1.16, 1.1.1.211
   3-oxopalmitoleoyl-CoA + CoA → (7Z)-tetradecenoyl-CoA + acetyl-CoA  (mitochondria)
   Genes: HADHA and HADHB and ACAA2
   Evidence: PMID 7923814, 9920399, 9568246

13. MAR03258, EC 1.3.8.7, 1.3.8.8, 1.3.8.9, 1.3.99.-
   (7Z)-tetradecenoyl-CoA + FAD → FADH2 + trans,cis-myristo-2,7-dienoyl-CoA  (mitochondria)
   Genes: ACADVL or ACADL or ACADM or ACAD9
   Evidence: PMID 1047780, 8973539, 11135616

14. MAR03260, EC 4.2.1.17
   H2O + trans,cis-myristo-2,7-dienoyl-CoA → cis-(3S)-hydroxytetradec-7-enoyl-CoA  (mitochondria)
   Genes: HADHA and EHHADH and ECHS1
   Evidence: PMID 9568246, 7923814, 9920399, 10407780

15. MAR03262, EC 1.1.1.35, 1.1.1.211
   cis-(3S)-hydroxytetradec-7-enoyl-CoA + NAD+ → 3-oxomyrist-7-enoyl-CoA + H+ + NADH  (mitochondria)
   Genes: HSD17B10 and HADHA and HADH
   Evidence: PMID 8319713, 11427448, 9920399, 7923814

16. MAR03264, EC 2.3.1.16, 1.1.1.211
   3-oxomyrist-7-enoyl-CoA + CoA → (5Z)-dodecenoyl-CoA + acetyl-CoA  (mitochondria)
   Genes: HADHA and HADHB and ACAA2
   Evidence: PMID 9920399, 9568246, 7923814

17. MAR03272, EC 5.3.3.8, 5.3.3.-
   (2E)-dodecenoyl-CoA ⇌ (5Z)-dodecenoyl-CoA  (mitochondria)
   Genes: ECH1 or ECI1 or ECI2
   Evidence: PMID 8486162

Subsystem: Beta oxidation of unsaturated fatty acids (n-7) (mitochondrial)